One subsystem of 53345.74 (emmamglass/Bacterial_Pathogens_GENRE_Database), a genome-scale metabolic model of Enterococcus durans: 3 reactions and 3 genes.
The model file names no subsystems; reactions are grouped by the subsystem or pathway that their identifiers have in BiGG, VMH, KEGG or MetaCyc, so a group may be only a fragment of its pathway.
Gene identifiers with a prefix, such as wci:WS105_0555, appear to be sequence matches in KEGG and can belong to other species.

1. Biotin:CoA ligase (AMP-forming), EC 6.2.1.11, 6.3.4.10, 6.3.4.11
   BIOT + ATP => Biotinyl-5-AMP + PPi  (cytosol)
   Genes: wci:WS105_0555 or edu:LIU_01560

2. Biotinyl-5'-AMP:apo-[carboxylase] ligase (AMP-forming), EC 6.3.4.10, 6.3.4.11, 6.3.4.15
   Apo-[carboxylase] + Biotinyl-5-AMP <=> Holo-[carboxylase] + AMP + 2 H+  (cytosol)
   Genes: wci:WS105_0555 or edu:LIU_01560

3. 7,8-Diaminononanoate:carbon-dioxide cyclo-ligase, EC 6.3.3.3
   7-8-Diaminononanoate + ATP + CO2 => Dethiobiotin + ADP + Phosphate + 3 H+  (cytosol)
   Genes: sgl:SG1466

Subsystem: Biotin metabolism